AGORA2 Salmonella enterica subsp enterica serovar Agona str 13 E 05: Inositol phosphate metabolism
Organism: Salmonella enterica subsp enterica serovar Agona str 13 E 05
17 reactions and 21 genes.

1. 1-Phosphatidyl-1D-Myo-Inositol-3, 4-Bisphosphate 4-Phosphohydrolase, EC 3.1.3.66
   H2O + 1-phosphatidyl-1D-myo-inositol 3,4-bisphosphate(5-) → 1-phosphatidyl-1D-myo-inositol 3-phosphate(3-) + phosphate  (cytosol)
   Genes: SA13_RS19060

2. Phosphatidylinositol-3, 4, 5-Trisphosphate 3-Phosphatase, EC 3.1.3.67
   H2O + 1-phosphatidyl-1D-myo-inositol 3,4-bisphosphate(5-) → 1-phosphatidyl-1D-myo-inositol 4-phosphate(3-) + phosphate  (cytosol)
   Genes: WP_000106854.1

3. ATP:1-phosphatidyl-1D-myo-inositol-4-phosphate 5-phosphotransferase
   ATP + 1-phosphatidyl-1D-myo-inositol 4-phosphate(3-) ⇌ ADP + H+ + phosphatidylinositol 4,5-bisphosphate  (cytosol)
   Genes: WP_000983569.1 or WP_000818621.1

4. Phosphatidylinositol-3,4,5-trisphosphate 3-phosphohydrolase
   H2O + 1-phosphatidyl-1D-myo-inositol 3,4,5-trisphosphate(7-) ⇌ phosphatidylinositol 4,5-bisphosphate + phosphate  (cytosol)
   Genes: WP_000948795.1

5. Inositol-1, 3-Bisphosphate 3-Phosphatase, EC 3.1.3.64
   H2O + 1D-myo-Inositol 1,3-bisphosphate → 1D-myo-inositol 1-phosphate(2-) + phosphate  (cytosol)
   Genes: WP_000106854.1

6. Myo-Inositol 1-Phosphatase, EC 3.1.3.25
   H2O + 1D-myo-inositol 1-phosphate(2-) → myo-inositol + phosphate  (cytosol)
   Genes: SA13_RS16310

7. inositol 2 dehydrogenase, EC 1.1.1.18
   myo-inositol + NAD+ → 2-Inosose + H+ + NADH  (cytosol)
   Genes: WP_000172704.1 or WP_000736098.1

8. 2-Inosose dehydratase, EC 4.2.1.44
   2-Inosose → D-2,3-Diketo 4-deoxy-epi-inositol + H2O  (cytosol)
   Genes: SA13_RS18955

9. D-2,3-Diketo 4-deoxy-epi-inositol dehydratase, EC 3.7.1
   D-2,3-Diketo 4-deoxy-epi-inositol + H2O → 2-deoxy-5-keto-D-gluconic acid + H+  (cytosol)
   Genes: SA13_RS18925

10. 5-deoxy-glucuronate isomerase (EC 5.3.1.-), EC 5.3.1.30
   5-Deoxy glucuronic acid ⇌ 2-deoxy-5-keto-D-gluconic acid  (cytosol)
   Genes: WP_000002010.1 or SA13_RS18970

11. 2-Deoxy-5-Keto-D-gluconate kinase, EC 2.7.1.92
   ATP + 2-deoxy-5-keto-D-gluconic acid → ADP + 6-phosphonato-5-dehydro-2-deoxy-D-gluconate(3-) + H+  (cytosol)
   Genes: SA13_RS18930 and (SA13_RS18970 or WP_000002010.1)

12. D-2,3-Dikety 4-deoxy-epi-inisitol dehydratase, EC 3.7.1.22
   D-2,3-Diketo 4-deoxy-epi-inositol + H2O → 5-Deoxy glucuronic acid + H+  (cytosol)
   Genes: SA13_RS18925 or (SA13_RS24425 or WP_001098923.1)

13. Inositol-1, 4, 5-Trisphosphate 3-Kinase
   ATP + 1D-myo-inositol 1,4,5-trisphosphate(6-) → ADP + H+ + 1D-myo-inositol 1,3,4,5-tetrakisphosphate(8-)  (cytosol)
   Genes: WP_000561696.1 or SA13_RS21845

14. Inositol-3, 4-Bisphosphate 4-Phosphatase, EC 3.1.3.66
   H2O + 1D-myo-Inositol 3,4-bisphosphate → 1D-myo-inositol 3-phosphate(2-) + phosphate  (cytosol)
   Genes: SA13_RS19060

15. Myo-Inositol 3-Phosphatase, EC 3.1.3.25
   H2O + 1D-myo-inositol 3-phosphate(2-) → myo-inositol + phosphate  (cytosol)
   Genes: SA13_RS16310

16. Myo-Inositol 4-Phosphatase, EC 3.1.3.25
   H2O + 1D-myo-inositol 4-phosphate(2-) → myo-inositol + phosphate  (cytosol)
   Genes: SA13_RS16310

17. myo-Inositol-hexakisphosphate 6-phosphohydrolase
   H2O + myo-inositol hexakisphosphate(12-) ⇌ myo-inositol 1,3,4,5,6-pentakisphosphate(10-) + phosphate  (cytosol)
   Genes: SA13_RS23550 or WP_001132983.1 or SA13_RS29150 or SA13_RS18225

Genes: SA13_RS18955, WP_000002010.1, SA13_RS18970, SA13_RS18930, SA13_RS18925, SA13_RS24425, WP_001098923.1, SA13_RS19060, WP_000106854.1, WP_000172704.1, WP_000736098.1, WP_000561696.1, SA13_RS21845, SA13_RS16310, SA13_RS23550, WP_001132983.1, SA13_RS29150, SA13_RS18225, WP_000948795.1, WP_000983569.1, WP_000818621.1